Biotin metabolism in Acinetobacter baumannii Naval 113
Subsystem of AGORA2 Acinetobacter baumannii Naval 113, a genome-scale metabolic model of Acinetobacter baumannii Naval 113, version 2.01. It holds 15 reactions and 7 genes.

1. 8-amino-7-oxononanoate synthase (AOXSr), EC 2.3.1.47
   L-alanine + proton + Pimeloyl-CoA <=> 8-Amino-7-oxononanoate + Carbon dioxide + Coenzyme A  (cytosol)

2. adenosylmethionine-8-amino-7-oxononanoate transaminase (AMAOTr), EC 2.6.1.62
   8-Amino-7-oxononanoate + S-Adenosyl-L-methionine <=> S-Adenosyl-4-methylthio-2-oxobutanoate + 7,8-Diaminononanoate  (cytosol)
   Genes: 903920.3.1429.peg

3. dethiobiotin synthase (DBTS), EC 6.3.3.3
   ATP + Carbon dioxide + 7,8-Diaminononanoate => ADP + Dethiobiotin + 3 proton + hydrogenphosphate  (cytosol)
   Genes: 903920.3.1426.peg

4. Biotin synthase (BTS4), EC 2.8.1.6
   S-Adenosyl-L-methionine + Dethiobiotin + Sulfur => Biotin + 5-Deoxyadenosine + proton + L-methionine  (cytosol)
   Genes: 903920.3.541.peg

5. biotin-carboxyl-carrier-protein:carbon-dioxide ligase (ADP-forming) (BTNCLi)
   Holocarboxylase (biotin covalent bound to Lys residue of apoC) + ATP + Bicarbonate => ADP + Carboxybiotin-carboxyl-carrier protein + proton + hydrogenphosphate  (cytosol)
   Genes: unknown genes and (ACINNAV113_RS08735 or ACINNAV113_RS24010) and (ACINNAV113_RS24010 or ACINNAV113_RS08730)

6. Malonyl-CoA methyltransferase BioC (MALCOAMT), EC 2.1.1.197
   S-Adenosyl-L-methionine + Malonyl-CoA => S-Adenosyl-L-homocysteine + Malonyl-CoA methyl ester  (cytosol)

7. Malonyl-CoA condensation catalyzed by FabH (MALCOACD)
   proton + Malonyl-[acyl-carrier protein] + Malonyl-CoA methyl ester => 3-ketoglutaryl-ACP methyl ester + Carbon dioxide + Coenzyme A  (cytosol)

8. 3-ketoacyl-ACP-reductase (FabG) (3OAACPR1)
   3-ketoglutaryl-ACP methyl ester + proton + Nicotinamide adenine dinucleotide phosphate - reduced => 3-hydroxyglutaryl-ACP methyl ester + Nicotinamide adenine dinucleotide phosphate  (cytosol)

9. 3-hydroxyacyl-ACP-dehydratase (FabZ) (3HACPR1)
   3-hydroxyglutaryl-ACP methyl ester => Enoylglutaryl-ACP methyl ester + Water  (cytosol)

10. Enoyl-ACP-reductase (FabI) (EACPR1)
   Enoylglutaryl-ACP methyl ester + proton + Nicotinamide adenine dinucleotide phosphate - reduced => Glutaryl-ACP methyl ester + Nicotinamide adenine dinucleotide phosphate  (cytosol)

11. Glutaryl-ACP condensation catalyzed by FabB or FabF (GACPCD)
   Glutaryl-ACP methyl ester + proton + Malonyl-[acyl-carrier protein] => 3-ketopimeloyl-ACP methyl ester + acyl carrier protein + Carbon dioxide  (cytosol)

12. 3-ketoacyl-ACP-reductase (FabG) (3OAACPR2)
   3-ketopimeloyl-ACP methyl ester + proton + Nicotinamide adenine dinucleotide phosphate - reduced => 3-hydroxypimeloyl-ACP methyl ester + Nicotinamide adenine dinucleotide phosphate  (cytosol)

13. 3-hydroxyacyl-ACP-dehydratase (FabZ) (3HACPR2)
   3-hydroxypimeloyl-ACP methyl ester => Enoylpimeloyl-ACP methyl ester + Water  (cytosol)

14. Enoyl-ACP-reductase (FabI) (EACPR2)
   Enoylpimeloyl-ACP methyl ester + proton + Nicotinamide adenine dinucleotide phosphate - reduced => Nicotinamide adenine dinucleotide phosphate + Pimeloyl-ACP methyl ester  (cytosol)

15. Cleavage of ester from pimeloyl-ACP methyl ester (BioH) (PMACPME), EC 3.1.1.85
   Water + Pimeloyl-ACP methyl ester => proton + methanol + Pimeloyl-ACP  (cytosol)
   Genes: 903920.3.1430_6.peg

Genes: 903920.3.1429.peg, ACINNAV113_RS08735, ACINNAV113_RS24010, ACINNAV113_RS08730, 903920.3.541.peg, 903920.3.1426.peg, 903920.3.1430_6.peg